modelKMX_HSA (edkerk/pcSecYeastSpecies): Reactions with no subsystem (part 17 of 112)
Organism: an organism or community that the file does not name
17131 reactions and 738 genes.

- KLMA_10089_misf_G3 → KLMA_10089_misf_G4 in the endoplasmic reticulum. KLMA 10089 GPImisfoldII, no gene assigned.
- KLMA_10089_misf_G4 → KLMA_10089_misf_G5 in the endoplasmic reticulum. KLMA_10089_Survaliancecplx formation of misfoled protein_Yos9p_Hrd3p_Hrd1p_Usa1p_Der1p, no gene assigned.
- KLMA 10089 misf G6 → KLMA 10089 misfolding in the cytoplasm. KLMA 10089 ERAD sec Dsk2p Rad23p Uba1p complex, no gene assigned.
- KLMA 10089 misfolding → KLMA 10089 subunit in the cytoplasm. KLMA_10089_degradation_misfolding_c, no gene assigned.
- 897 ATP + 897 H2O + KLMA 10089 subunit → 897 H+ + 897 ADP + 897 phosphate + 55 L-glycine + 60 L-serine + 38 L-glutamate + 32 L-glutamine + 28 L-aspartate + 45 L-alanine + 23 L-asparagine + 37 L-arginine + 46 L-threonine + 5 L-cysteine + 4 L-tryptophan + 17 L-methionine + 84 L-leucine + 48 L-valine + 42 L-isoleucine + 46 L-lysine + 27 L-proline + 10 L-histidine + 29 L-phenylalanine + 15 L-tyrosine in the cytoplasm. r_KLMA_10089_subunit_degradation, no gene assigned.
- KLMA_10089_misf → KLMA_10089_misf2 in the endoplasmic reticulum. KLMA_10089_cycle_accumulation, no gene assigned.
- KLMA_10089[Golgi] → KLMA 10089 mature[Golgi] in the Golgi. KLMA_10089 Mature, no gene assigned.
- KLMA_10102_peptide → KLMA_10102_folding in the vacuolar membrane. KLMA_10102 folding into vm, no gene assigned.
- KLMA_10102_folding → KLMA_10102_misfolding in the vacuolar membrane. KLMA_10102 Misfolding, no gene assigned.
- KLMA_10102_misfolding → KLMA_10102_subunit in the vacuolar membrane. KLMA_10102 Misfolding, no gene assigned.
- KLMA_10106_misf → KLMA_10106_misf_G1 in the endoplasmic reticulum. KLMA_10106_ERAD2B, no gene assigned.
- KLMA_10106_misf_G1 → KLMA_10106_misf_G2 in the endoplasmic reticulum. KLMA_10106_ER no real function3, no gene assigned.
- KLMA_10106_misf_G2 → KLMA_10106_misf_G3 in the endoplasmic reticulum. KLMA_10106_ER no real function4, no gene assigned.
- KLMA_10106_misf_G3 → KLMA_10106_misf_G4 in the endoplasmic reticulum. KLMA 10106 GPImisfoldII, no gene assigned.
- KLMA_10106_misf_G4 → KLMA_10106_misf_G5 in the endoplasmic reticulum. KLMA_10106_Survaliancecplx formation of misfoled protein_Yos9p_Hrd3p_Hrd1p_Usa1p_Der1p, no gene assigned.
- KLMA 10106 misf G6 → KLMA 10106 misfolding in the cytoplasm. KLMA 10106 ERAD sec Dsk2p Rad23p Uba1p complex, no gene assigned.
- KLMA 10106 misfolding → KLMA 10106 subunit in the cytoplasm. KLMA_10106_degradation_misfolding_c, no gene assigned.
- 754 ATP + 754 H2O + KLMA 10106 subunit → 754 H+ + 754 ADP + 754 phosphate + 44 L-glycine + 49 L-serine + 19 L-glutamate + 14 L-glutamine + 21 L-aspartate + 55 L-alanine + 26 L-asparagine + 18 L-arginine + 29 L-threonine + 4 L-cysteine + 17 L-tryptophan + 14 L-methionine + 48 L-leucine + 38 L-valine + 61 L-isoleucine + 24 L-lysine + 23 L-proline + 7 L-histidine + 50 L-phenylalanine + 20 L-tyrosine in the cytoplasm. r_KLMA_10106_subunit_degradation, no gene assigned.
- KLMA_10106_misf → KLMA_10106_misf2 in the endoplasmic reticulum. KLMA_10106_cycle_accumulation, no gene assigned.
- KLMA_10106[Golgi] → KLMA 10106 mature[Golgi] in the Golgi. KLMA_10106 Mature, no gene assigned.
- KLMA_10107_misf → KLMA_10107_misf_G1 in the endoplasmic reticulum. KLMA_10107_ERAD2B, no gene assigned.
- KLMA_10107_misf_G1 → KLMA_10107_misf_G2 in the endoplasmic reticulum. KLMA_10107_ER no real function3, no gene assigned.
- KLMA_10107_misf_G2 → KLMA_10107_misf_G3 in the endoplasmic reticulum. KLMA_10107_ER no real function4, no gene assigned.
- KLMA_10107_misf_G3 → KLMA_10107_misf_G4 in the endoplasmic reticulum. KLMA 10107 GPImisfoldII, no gene assigned.
- KLMA_10107_misf_G4 → KLMA_10107_misf_G5 in the endoplasmic reticulum. KLMA_10107_Survaliancecplx formation of misfoled protein_Yos9p_Hrd3p_Hrd1p_Usa1p_Der1p, no gene assigned.
- KLMA 10107 misf G6 → KLMA 10107 misfolding in the cytoplasm. KLMA 10107 ERAD sec Dsk2p Rad23p Uba1p complex, no gene assigned.
- KLMA 10107 misfolding → KLMA 10107 subunit in the cytoplasm. KLMA_10107_degradation_misfolding_c, no gene assigned.
- 750 ATP + 750 H2O + KLMA 10107 subunit → 750 H+ + 750 ADP + 750 phosphate + 46 L-glycine + 48 L-serine + 19 L-glutamate + 14 L-glutamine + 22 L-aspartate + 48 L-alanine + 20 L-asparagine + 19 L-arginine + 36 L-threonine + 6 L-cysteine + 15 L-tryptophan + 10 L-methionine + 54 L-leucine + 43 L-valine + 54 L-isoleucine + 26 L-lysine + 25 L-proline + 4 L-histidine + 44 L-phenylalanine + 25 L-tyrosine in the cytoplasm. r_KLMA_10107_subunit_degradation, no gene assigned.
- KLMA_10107_misf → KLMA_10107_misf2 in the endoplasmic reticulum. KLMA_10107_cycle_accumulation, no gene assigned.
- KLMA_10107[Golgi] → KLMA 10107 mature[Golgi] in the Golgi. KLMA_10107 Mature, no gene assigned.
- KLMA_10125_peptide → KLMA_10125_folding in the mitochondrial membrane. KLMA_10125 folding into mm, no gene assigned.
- KLMA_10125_folding → KLMA_10125_misfolding in the mitochondrial membrane. KLMA_10125 Misfolding, no gene assigned.
- KLMA_10125_misfolding → KLMA_10125_subunit in the mitochondrial membrane. KLMA_10125 Misfolding, no gene assigned.
- KLMA 10153 peptide → KLMA 10153 folding in the mitochondrion. KLMA_10153 folding into m, no gene assigned.
- KLMA 10153 folding → KLMA 10153 misfolding in the mitochondrion. KLMA_10153 Misfolding, no gene assigned.
- KLMA 10153 misfolding → KLMA 10153 subunit in the mitochondrion. KLMA_10153 Misfolding, no gene assigned.
- KLMA_10155_misf → KLMA_10155_misf_G1 in the endoplasmic reticulum. KLMA_10155_ERAD2B, no gene assigned.
- KLMA_10155_misf_G1 → KLMA_10155_misf_G2 in the endoplasmic reticulum. KLMA_10155_ER no real function3, no gene assigned.
- KLMA_10155_misf_G2 → KLMA_10155_misf_G3 in the endoplasmic reticulum. KLMA_10155_ER no real function4, no gene assigned.
- KLMA_10155_misf_G3 → KLMA_10155_misf_G4 in the endoplasmic reticulum. KLMA 10155 GPImisfoldII, no gene assigned.
- KLMA_10155_misf_G4 → KLMA_10155_misf_G5 in the endoplasmic reticulum. KLMA_10155_Survaliancecplx formation of misfoled protein_Yos9p_Hrd3p_Hrd1p_Usa1p_Der1p, no gene assigned.
- KLMA 10155 misf G6 → KLMA 10155 misfolding in the cytoplasm. KLMA 10155 ERAD sec Dsk2p Rad23p Uba1p complex, no gene assigned.
- KLMA 10155 misfolding → KLMA 10155 subunit in the cytoplasm. KLMA_10155_degradation_misfolding_c, no gene assigned.
- 1193 ATP + 1193 H2O + KLMA 10155 subunit → 1193 H+ + 1193 ADP + 1193 phosphate + 63 L-glycine + 79 L-serine + 53 L-glutamate + 25 L-glutamine + 43 L-aspartate + 66 L-alanine + 41 L-asparagine + 25 L-arginine + 56 L-threonine + 7 L-cysteine + 12 L-tryptophan + 21 L-methionine + 104 L-leucine + 72 L-valine + 72 L-isoleucine + 60 L-lysine + 24 L-proline + 14 L-histidine + 50 L-phenylalanine + 32 L-tyrosine in the cytoplasm. r_KLMA_10155_subunit_degradation, no gene assigned.
- KLMA_10155_misf → KLMA_10155_misf2 in the endoplasmic reticulum. KLMA_10155_cycle_accumulation, no gene assigned.
- KLMA_10155[Golgi] → KLMA 10155 mature[Golgi] in the Golgi. KLMA_10155 Mature, no gene assigned.
- KLMA_10159_misf → KLMA_10159_misf_G1 in the endoplasmic reticulum. KLMA_10159_ERAD2B, no gene assigned.
- KLMA_10159_misf_G1 → KLMA_10159_misf_G2 in the endoplasmic reticulum. KLMA_10159_ER no real function3, no gene assigned.
- KLMA_10159_misf_G2 → KLMA_10159_misf_G3 in the endoplasmic reticulum. KLMA_10159_ER no real function4, no gene assigned.
- KLMA_10159_misf_G3 → KLMA_10159_misf_G4 in the endoplasmic reticulum. KLMA 10159 GPImisfoldII, no gene assigned.
- KLMA_10159_misf_G4 → KLMA_10159_misf_G5 in the endoplasmic reticulum. KLMA_10159_Survaliancecplx formation of misfoled protein_Yos9p_Hrd3p_Hrd1p_Usa1p_Der1p, no gene assigned.
- KLMA 10159 misf G6 → KLMA 10159 misfolding in the cytoplasm. KLMA 10159 ERAD sec Dsk2p Rad23p Uba1p complex, no gene assigned.
- KLMA 10159 misfolding → KLMA 10159 subunit in the cytoplasm. KLMA_10159_degradation_misfolding_c, no gene assigned.
- 458 ATP + 458 H2O + KLMA 10159 subunit → 458 H+ + 458 ADP + 458 phosphate + 20 L-glycine + 17 L-serine + 11 L-glutamate + 11 L-glutamine + 8 L-aspartate + 24 L-alanine + 13 L-asparagine + 12 L-arginine + 28 L-threonine + 5 L-cysteine + 8 L-tryptophan + 9 L-methionine + 36 L-leucine + 34 L-valine + 24 L-isoleucine + 22 L-lysine + 16 L-proline + 9 L-histidine + 25 L-phenylalanine + 22 L-tyrosine in the cytoplasm. r_KLMA_10159_subunit_degradation, no gene assigned.
- KLMA_10159_misf → KLMA_10159_misf2 in the endoplasmic reticulum. KLMA_10159_cycle_accumulation, no gene assigned.
- KLMA_10159[Golgi] → KLMA 10159 mature[Golgi] in the Golgi. KLMA_10159 Mature, no gene assigned.
- KLMA_10163_peptide → KLMA_10163_folding in the mitochondrial membrane. KLMA_10163 folding into mm, no gene assigned.
- KLMA_10163_folding → KLMA_10163_misfolding in the mitochondrial membrane. KLMA_10163 Misfolding, no gene assigned.
- KLMA_10163_misfolding → KLMA_10163_subunit in the mitochondrial membrane. KLMA_10163 Misfolding, no gene assigned.
- KLMA_10169_M9_misf → KLMA_10169_M9_misf_G1 in the endoplasmic reticulum. KLMA 10169 M9 ERAD2B, no gene assigned.
- KLMA_10169_M9_misf_G3 → KLMA_10169_M9_misf_G4 in the endoplasmic reticulum. KLMA 10169 M9 GPImisfoldII, no gene assigned.
- KLMA_10169_M9_misf_G4 → KLMA_10169_M9_misf_G5 in the endoplasmic reticulum. KLMA_10169_M9_Survaliancecplx formation of misfoled protein_Yos9p_Hrd3p_Hrd1p_Usa1p_Der1p, no gene assigned.
- KLMA 10169 misfolding → KLMA 10169 subunit in the cytoplasm. KLMA_10169_degradation_misfolding_c, no gene assigned.
- 370 ATP + 370 H2O + KLMA 10169 subunit → 370 H+ + 370 ADP + 370 phosphate + 15 L-glycine + 29 L-serine + 10 L-glutamate + 11 L-glutamine + 12 L-aspartate + 13 L-alanine + 15 L-asparagine + 9 L-arginine + 10 L-threonine + 4 L-cysteine + 5 L-tryptophan + 7 L-methionine + 37 L-leucine + 20 L-valine + 28 L-isoleucine + 8 L-lysine + 12 L-proline + 7 L-histidine + 21 L-phenylalanine + 13 L-tyrosine in the cytoplasm. r_KLMA_10169_subunit_degradation, no gene assigned.
- KLMA_10169_M9_misf → KLMA_10169_M9_misf2 in the endoplasmic reticulum. KLMA 10169 M9 cycle accumulation, no gene assigned.
- GDP-alpha-D-mannose[Golgi] + KLMA 10169 M8[Golgi] → GDP[Golgi] + KLMA 10169 M8 GNG G1[Golgi] in the Golgi. KLMA 10169 M8 GLNG Golgi N linked glycosylation I sec Och1p complex, no gene assigned.
- GDP-alpha-D-mannose[Golgi] + KLMA 10169 M8 GNG G1[Golgi] → GDP[Golgi] + KLMA 10169 M8 GNG G2[Golgi] in the Golgi. KLMA 10169 M8 GLNG Golgi N linked glycosylation II sec MPOLI complex, no gene assigned.
- 7.8 GDP-alpha-D-mannose[Golgi] + KLMA 10169 M8 GNG G2[Golgi] → 7.8 GDP[Golgi] + KLMA 10169 M8 GNG G3[Golgi] in the Golgi. KLMA 10169 M8 GLNG Golgi N linked glycosylation III sec MPoLII complex, no gene assigned.
- GDP-alpha-D-mannose[Golgi] + KLMA 10169 M8 GNG G3[Golgi] → GDP[Golgi] + KLMA 10169 M8 GNG G4[Golgi] in the Golgi. KLMA 10169 M8 GLNG Golgi N linked glycosylation II sec Mnn1p Mnn2p Mnn5p complex, no gene assigned.
- KLMA 10169 M8 GNG G4[Golgi] → KLMA 10169 M8 GNG G4 mature[Golgi] in the Golgi. KLMA_10169_M8_GNG_G4 Mature, no gene assigned.
- KLMA_10196_misf → KLMA_10196_misf_G1 in the endoplasmic reticulum. KLMA_10196_ERAD2B, no gene assigned.
- KLMA_10196_misf_G1 → KLMA_10196_misf_G2 in the endoplasmic reticulum. KLMA_10196_ER no real function3, no gene assigned.
- KLMA_10196_misf_G2 → KLMA_10196_misf_G3 in the endoplasmic reticulum. KLMA_10196_ER no real function4, no gene assigned.
- KLMA_10196_misf_G3 → KLMA_10196_misf_G4 in the endoplasmic reticulum. KLMA 10196 GPImisfoldII, no gene assigned.
- KLMA_10196_misf_G4 → KLMA_10196_misf_G5 in the endoplasmic reticulum. KLMA_10196_Survaliancecplx formation of misfoled protein_Yos9p_Hrd3p_Hrd1p_Usa1p_Der1p, no gene assigned.
- KLMA 10196 misf G6 → KLMA 10196 misfolding in the cytoplasm. KLMA 10196 ERAD sec Dsk2p Rad23p Uba1p complex, no gene assigned.
- KLMA 10196 misfolding → KLMA 10196 subunit in the cytoplasm. KLMA_10196_degradation_misfolding_c, no gene assigned.
- 447 ATP + 447 H2O + KLMA 10196 subunit → 447 H+ + 447 ADP + 447 phosphate + 13 L-glycine + 23 L-serine + 15 L-glutamate + 10 L-glutamine + 12 L-aspartate + 19 L-alanine + 20 L-asparagine + 15 L-arginine + 21 L-threonine + 7 L-tryptophan + 7 L-methionine + 42 L-leucine + 22 L-valine + 21 L-isoleucine + 32 L-lysine + 10 L-proline + 9 L-histidine + 28 L-phenylalanine + 19 L-tyrosine in the cytoplasm. r_KLMA_10196_subunit_degradation, no gene assigned.
- KLMA_10196_misf → KLMA_10196_misf2 in the endoplasmic reticulum. KLMA_10196_cycle_accumulation, no gene assigned.
- KLMA_10196[Golgi] → KLMA 10196 mature[Golgi] in the Golgi. KLMA_10196 Mature, no gene assigned.
- KLMA_10216_OG_M1_misf → KLMA_10216_OG_M1_misf_G1 in the endoplasmic reticulum. KLMA 10216 OG M1 ERAD2B, no gene assigned.
- KLMA_10216_OG_M1_misf_G1 → KLMA_10216_OG_M1_misf_G2 in the endoplasmic reticulum. KLMA_10216_OG_M1_ER no real function3, no gene assigned.
- KLMA_10216_OG_M1_misf_G2 → KLMA_10216_OG_M1_misf_G3 in the endoplasmic reticulum. KLMA_10216_OG_M1_ER no real function4, no gene assigned.
- KLMA_10216_OG_M1_misf_G3 → KLMA_10216_OG_M1_misf_G4 in the endoplasmic reticulum. KLMA 10216 OG M1 GPImisfoldII, no gene assigned.
- KLMA_10216_OG_M1_misf_G4 → KLMA_10216_OG_M1_misf_G5 in the endoplasmic reticulum. KLMA_10216_OG_M1_Survaliancecplx formation of misfoled protein_Yos9p_Hrd3p_Hrd1p_Usa1p_Der1p, no gene assigned.
- KLMA 10216 misfolding → KLMA 10216 subunit in the cytoplasm. KLMA_10216_degradation_misfolding_c, no gene assigned.
- 696 ATP + 696 H2O + KLMA 10216 subunit → 696 H+ + 696 ADP + 696 phosphate + 33 L-glycine + 83 L-serine + 17 L-glutamate + 26 L-glutamine + 36 L-aspartate + 47 L-alanine + 26 L-asparagine + 3 L-arginine + 77 L-threonine + 12 L-cysteine + 8 L-tryptophan + 5 L-methionine + 30 L-leucine + 23 L-valine + 19 L-isoleucine + 28 L-lysine + 22 L-proline + 2 L-histidine + 24 L-phenylalanine + 16 L-tyrosine in the cytoplasm. r_KLMA_10216_subunit_degradation, no gene assigned.
- KLMA_10216_OG_M1_misf → KLMA_10216_OG_M1_misf2 in the endoplasmic reticulum. KLMA 10216 OG M1 cycle accumulation, no gene assigned.
- 12 GDP-alpha-D-mannose[Golgi] + KLMA 10216 OG M1[Golgi] → 12 GDP[Golgi] + KLMA 10216 OG M1 GOG G1[Golgi] in the Golgi. KLMA 10216 OG M1 GLOG Golgi O linked manosylation I sec Kre2p ktr1p ktr3p complex, no gene assigned.
- 8 GDP-alpha-D-mannose[Golgi] + KLMA 10216 OG M1 GOG G1[Golgi] → 8 GDP[Golgi] + KLMA 10216 OG M1 GOG G2[Golgi] in the Golgi. KLMA 10216 OG M1 GLOG Golgi O linked manosylation II sec Mnn1p complex, no gene assigned.
- KLMA 10216 OG M1 GOG G2[Golgi] → KLMA 10216 OG M1 GOG G2 mature[Golgi] in the Golgi. KLMA_10216_OG_M1_GOG_G2 Mature, no gene assigned.
- KLMA_10222_peptide → KLMA_10222_folding in the mitochondrial membrane. KLMA_10222 folding into mm, no gene assigned.
- KLMA_10222_folding → KLMA_10222_misfolding in the mitochondrial membrane. KLMA_10222 Misfolding, no gene assigned.
- KLMA_10222_misfolding → KLMA_10222_subunit in the mitochondrial membrane. KLMA_10222 Misfolding, no gene assigned.
- KLMA_10231_OG_M1_M9_misf → KLMA_10231_OG_M1_M9_misf_G1 in the endoplasmic reticulum. KLMA 10231 OG M1 M9 ERAD2B, no gene assigned.
- KLMA_10231_OG_M1_M9_misf_G3 → KLMA_10231_OG_M1_M9_misf_G4 in the endoplasmic reticulum. KLMA 10231 OG M1 M9 GPImisfoldII, no gene assigned.
- KLMA_10231_OG_M1_M9_misf_G4 → KLMA_10231_OG_M1_M9_misf_G5 in the endoplasmic reticulum. KLMA_10231_OG_M1_M9_Survaliancecplx formation of misfoled protein_Yos9p_Hrd3p_Hrd1p_Usa1p_Der1p, no gene assigned.
- KLMA 10231 misfolding → KLMA 10231 subunit in the cytoplasm. KLMA_10231_degradation_misfolding_c, no gene assigned.
- 760 ATP + 760 H2O + KLMA 10231 subunit → 760 H+ + 760 ADP + 760 phosphate + 48 L-glycine + 50 L-serine + 36 L-glutamate + 17 L-glutamine + 30 L-aspartate + 39 L-alanine + 28 L-asparagine + 21 L-arginine + 29 L-threonine + 3 L-cysteine + 12 L-tryptophan + 16 L-methionine + 55 L-leucine + 41 L-valine + 41 L-isoleucine + 32 L-lysine + 31 L-proline + 16 L-histidine + 20 L-phenylalanine + 21 L-tyrosine in the cytoplasm. r_KLMA_10231_subunit_degradation, no gene assigned.
- KLMA_10231_OG_M1_M9_misf → KLMA_10231_OG_M1_M9_misf2 in the endoplasmic reticulum. KLMA 10231 OG M1 M9 cycle accumulation, no gene assigned.
- 4 GDP-alpha-D-mannose[Golgi] + KLMA 10231 OG M1 M8[Golgi] → 4 GDP[Golgi] + KLMA 10231 OG M1 M8 GNG G1[Golgi] in the Golgi. KLMA 10231 OG M1 M8 GLNG Golgi N linked glycosylation I sec Och1p complex, no gene assigned.
- 4 GDP-alpha-D-mannose[Golgi] + KLMA 10231 OG M1 M8 GNG G1[Golgi] → 4 GDP[Golgi] + KLMA 10231 OG M1 M8 GNG G2[Golgi] in the Golgi. KLMA 10231 OG M1 M8 GLNG Golgi N linked glycosylation II sec MPOLI complex, no gene assigned.
- 31.2 GDP-alpha-D-mannose[Golgi] + KLMA 10231 OG M1 M8 GNG G2[Golgi] → 31.2 GDP[Golgi] + KLMA 10231 OG M1 M8 GNG G3[Golgi] in the Golgi. KLMA 10231 OG M1 M8 GLNG Golgi N linked glycosylation III sec MPoLII complex, no gene assigned.
- 4 GDP-alpha-D-mannose[Golgi] + KLMA 10231 OG M1 M8 GNG G3[Golgi] → 4 GDP[Golgi] + KLMA 10231 OG M1 M8 GNG G4[Golgi] in the Golgi. KLMA 10231 OG M1 M8 GLNG Golgi N linked glycosylation II sec Mnn1p Mnn2p Mnn5p complex, no gene assigned.
- 6 GDP-alpha-D-mannose[Golgi] + KLMA 10231 OG M1 M8 GNG G4[Golgi] → 6 GDP[Golgi] + KLMA 10231 OG M1 M8 GNG G4 GOG G1[Golgi] in the Golgi. KLMA 10231 OG M1 M8 GNG G4 GLOG Golgi O linked manosylation I sec Kre2p ktr1p ktr3p complex, no gene assigned.
- 4 GDP-alpha-D-mannose[Golgi] + KLMA 10231 OG M1 M8 GNG G4 GOG G1[Golgi] → 4 GDP[Golgi] + KLMA 10231 OG M1 M8 GNG G4 GOG G2[Golgi] in the Golgi. KLMA 10231 OG M1 M8 GNG G4 GLOG Golgi O linked manosylation II sec Mnn1p complex, no gene assigned.
- KLMA 10231 OG M1 M8 GNG G4 GOG G2[Golgi] → KLMA 10231 OG M1 M8 GNG G4 GOG G2 mature[Golgi] in the Golgi. KLMA_10231_OG_M1_M8_GNG_G4_GOG_G2 Mature, no gene assigned.
- KLMA_10231_mature → KLMA_10231_folding in the endoplasmic reticulum. KLMA_10231_OG_M1_M8_GNG_G4_GOG_G2_mature_GLER3_final demand, no gene assigned.
- KLMA_10234_M9_misf → KLMA_10234_M9_misf_G1 in the endoplasmic reticulum. KLMA 10234 M9 ERAD2B, no gene assigned.
- KLMA_10234_M9_misf_G3 → KLMA_10234_M9_misf_G4 in the endoplasmic reticulum. KLMA 10234 M9 GPImisfoldII, no gene assigned.
- KLMA_10234_M9_misf_G4 → KLMA_10234_M9_misf_G5 in the endoplasmic reticulum. KLMA_10234_M9_Survaliancecplx formation of misfoled protein_Yos9p_Hrd3p_Hrd1p_Usa1p_Der1p, no gene assigned.
- KLMA 10234 misfolding → KLMA 10234 subunit in the cytoplasm. KLMA_10234_degradation_misfolding_c, no gene assigned.
- 531 ATP + 531 H2O + KLMA 10234 subunit → 531 H+ + 531 ADP + 531 phosphate + 35 L-glycine + 21 L-serine + 21 L-glutamate + 24 L-glutamine + 39 L-aspartate + 17 L-alanine + 29 L-asparagine + 11 L-arginine + 18 L-threonine + 6 L-cysteine + 16 L-tryptophan + 7 L-methionine + 36 L-leucine + 25 L-valine + 18 L-isoleucine + 21 L-lysine + 15 L-proline + 11 L-histidine + 14 L-phenylalanine + 26 L-tyrosine in the cytoplasm. r_KLMA_10234_subunit_degradation, no gene assigned.
- KLMA_10234_M9_misf → KLMA_10234_M9_misf2 in the endoplasmic reticulum. KLMA 10234 M9 cycle accumulation, no gene assigned.
- GDP-alpha-D-mannose[Golgi] + KLMA 10234 M8[Golgi] → GDP[Golgi] + KLMA 10234 M8 GNG G1[Golgi] in the Golgi. KLMA 10234 M8 GLNG Golgi N linked glycosylation I sec Och1p complex, no gene assigned.
- GDP-alpha-D-mannose[Golgi] + KLMA 10234 M8 GNG G1[Golgi] → GDP[Golgi] + KLMA 10234 M8 GNG G2[Golgi] in the Golgi. KLMA 10234 M8 GLNG Golgi N linked glycosylation II sec MPOLI complex, no gene assigned.
- 7.8 GDP-alpha-D-mannose[Golgi] + KLMA 10234 M8 GNG G2[Golgi] → 7.8 GDP[Golgi] + KLMA 10234 M8 GNG G3[Golgi] in the Golgi. KLMA 10234 M8 GLNG Golgi N linked glycosylation III sec MPoLII complex, no gene assigned.
- GDP-alpha-D-mannose[Golgi] + KLMA 10234 M8 GNG G3[Golgi] → GDP[Golgi] + KLMA 10234 M8 GNG G4[Golgi] in the Golgi. KLMA 10234 M8 GLNG Golgi N linked glycosylation II sec Mnn1p Mnn2p Mnn5p complex, no gene assigned.
- KLMA 10234 M8 GNG G4[Golgi] → KLMA 10234 M8 GNG G4 mature[Golgi] in the Golgi. KLMA_10234_M8_GNG_G4 Mature, no gene assigned.
- KLMA_10244_misf → KLMA_10244_misf_G1 in the endoplasmic reticulum. KLMA_10244_ERAD2B, no gene assigned.
- KLMA_10244_misf_G1 → KLMA_10244_misf_G2 in the endoplasmic reticulum. KLMA_10244_ER no real function3, no gene assigned.
- KLMA_10244_misf_G2 → KLMA_10244_misf_G3 in the endoplasmic reticulum. KLMA_10244_ER no real function4, no gene assigned.
- KLMA_10244_misf_G3 → KLMA_10244_misf_G4 in the endoplasmic reticulum. KLMA 10244 GPImisfoldII, no gene assigned.
- KLMA_10244_misf_G4 → KLMA_10244_misf_G5 in the endoplasmic reticulum. KLMA_10244_Survaliancecplx formation of misfoled protein_Yos9p_Hrd3p_Hrd1p_Usa1p_Der1p, no gene assigned.
- KLMA 10244 misf G6 → KLMA 10244 misfolding in the cytoplasm. KLMA 10244 ERAD sec Dsk2p Rad23p Uba1p complex, no gene assigned.
- KLMA 10244 misfolding → KLMA 10244 subunit in the cytoplasm. KLMA_10244_degradation_misfolding_c, no gene assigned.
- 620 ATP + 620 H2O + KLMA 10244 subunit → 620 H+ + 620 ADP + 620 phosphate + 32 L-glycine + 28 L-serine + 17 L-glutamate + 17 L-glutamine + 27 L-aspartate + 39 L-alanine + 24 L-asparagine + 25 L-arginine + 16 L-threonine + 3 L-cysteine + 17 L-tryptophan + 15 L-methionine + 46 L-leucine + 33 L-valine + 26 L-isoleucine + 29 L-lysine + 16 L-proline + 23 L-histidine + 22 L-phenylalanine + 23 L-tyrosine in the cytoplasm. r_KLMA_10244_subunit_degradation, no gene assigned.
- KLMA_10244_misf → KLMA_10244_misf2 in the endoplasmic reticulum. KLMA_10244_cycle_accumulation, no gene assigned.
- KLMA_10244[Golgi] → KLMA 10244 mature[Golgi] in the Golgi. KLMA_10244 Mature, no gene assigned.
- KLMA_10257_M9_misf → KLMA_10257_M9_misf_G1 in the endoplasmic reticulum. KLMA 10257 M9 ERAD2B, no gene assigned.
- KLMA_10257_M9_misf_G3 → KLMA_10257_M9_misf_G4 in the endoplasmic reticulum. KLMA 10257 M9 GPImisfoldII, no gene assigned.
- KLMA_10257_M9_misf_G4 → KLMA_10257_M9_misf_G5 in the endoplasmic reticulum. KLMA 10257 M9 sec Cue1p Ubc6p Ubc7p Hrd1p Hrd3p Der1p complex, no gene assigned.
- KLMA_10257_M9_misf_G4 → KLMA_10257_M9_misf_G5 in the endoplasmic reticulum. KLMA 10257 M9 ERADM2 sec Cue1p Ubc6p Ubc7p Doa10p complex, no gene assigned.
- KLMA 10257 misfolding → KLMA 10257 subunit in the cytoplasm. KLMA_10257_degradation_misfolding_c, no gene assigned.
- 656 ATP + 656 H2O + KLMA 10257 subunit → 656 H+ + 656 ADP + 656 phosphate + 21 L-glycine + 54 L-serine + 37 L-glutamate + 15 L-glutamine + 25 L-aspartate + 21 L-alanine + 25 L-asparagine + 21 L-arginine + 36 L-threonine + 12 L-cysteine + 6 L-tryptophan + 14 L-methionine + 60 L-leucine + 25 L-valine + 49 L-isoleucine + 25 L-lysine + 12 L-proline + 13 L-histidine + 24 L-phenylalanine + 11 L-tyrosine in the cytoplasm. r_KLMA_10257_subunit_degradation, no gene assigned.
- KLMA_10257_M9_misf → KLMA_10257_M9_misf2 in the endoplasmic reticulum. KLMA 10257 M9 cycle accumulation, no gene assigned.
- 2 GDP-alpha-D-mannose[Golgi] + KLMA 10257 M8[Golgi] → 2 GDP[Golgi] + KLMA 10257 M8 GNG G1[Golgi] in the Golgi. KLMA 10257 M8 GLNG Golgi N linked glycosylation I sec Och1p complex, no gene assigned.
- 2 GDP-alpha-D-mannose[Golgi] + KLMA 10257 M8 GNG G1[Golgi] → 2 GDP[Golgi] + KLMA 10257 M8 GNG G2[Golgi] in the Golgi. KLMA 10257 M8 GLNG Golgi N linked glycosylation II sec MPOLI complex, no gene assigned.
- 15.6 GDP-alpha-D-mannose[Golgi] + KLMA 10257 M8 GNG G2[Golgi] → 15.6 GDP[Golgi] + KLMA 10257 M8 GNG G3[Golgi] in the Golgi. KLMA 10257 M8 GLNG Golgi N linked glycosylation III sec MPoLII complex, no gene assigned.
- 2 GDP-alpha-D-mannose[Golgi] + KLMA 10257 M8 GNG G3[Golgi] → 2 GDP[Golgi] + KLMA 10257 M8 GNG G4[Golgi] in the Golgi. KLMA 10257 M8 GLNG Golgi N linked glycosylation II sec Mnn1p Mnn2p Mnn5p complex, no gene assigned.
- KLMA 10257 M8 GNG G4[Golgi] → KLMA 10257 M8 GNG G4 mature[Golgi] in the Golgi. KLMA_10257_M8_GNG_G4 Mature, no gene assigned.
- KLMA_10257_mature → KLMA_10257_folding in the endoplasmic reticulum. KLMA_10257_M8_GNG_G4_mature_GLER3_final demand, no gene assigned.
- KLMA_10257_folding [endoplasmic reticulum] + KLMA_70251_folding [endoplasmic reticulum] + KLMA_40573_folding [endoplasmic reticulum] + KLMA_20068_folding [endoplasmic reticulum] + KLMA_80362_folding [endoplasmic reticulum] + KLMA 30210 folding [cytoplasm] + KLMA_10751_folding [endoplasmic reticulum membrane] + KLMA_70367_folding [endoplasmic reticulum membrane] → sec_Cue1p_Ubc6p_Ubc7p_Yos9p_Hrd1p_Hrd3p_Der1p_Usa1p_complex [endoplasmic reticulum membrane]. sec_Cue1p_Ubc6p_Ubc7p_Yos9p_Hrd1p_Hrd3p_Der1p_Usa1p_complex_formation, no gene assigned.
- KLMA_10260_GPI_G6_M9_misf → KLMA_10260_GPI_G6_M9_misf_G1 in the endoplasmic reticulum. KLMA 10260 GPI G6 M9 ERAD2B, no gene assigned.
- KLMA_10260_GPI_G6_M9_misf_G4 → KLMA_10260_GPI_G6_M9_misf_G5 in the endoplasmic reticulum. KLMA_10260_GPI_G6_M9_Survaliancecplx formation of misfoled protein_Yos9p_Hrd3p_Hrd1p_Usa1p_Der1p, no gene assigned.
- KLMA 10260 misfolding → KLMA 10260 subunit in the cytoplasm. KLMA_10260_degradation_misfolding_c, no gene assigned.
- 813 ATP + 813 H2O + KLMA 10260 subunit → 813 H+ + 813 ADP + 813 phosphate + 50 L-glycine + 74 L-serine + 22 L-glutamate + 20 L-glutamine + 48 L-aspartate + 38 L-alanine + 51 L-asparagine + 19 L-arginine + 46 L-threonine + 9 L-cysteine + 10 L-tryptophan + 14 L-methionine + 51 L-leucine + 28 L-valine + 32 L-isoleucine + 30 L-lysine + 28 L-proline + 4 L-histidine + 34 L-phenylalanine + 19 L-tyrosine in the cytoplasm. r_KLMA_10260_subunit_degradation, no gene assigned.
- KLMA_10260_GPI_G6_M9_misf → KLMA_10260_GPI_G6_M9_misf2 in the endoplasmic reticulum. KLMA 10260 GPI G6 M9 cycle accumulation, no gene assigned.
- 14 GDP-alpha-D-mannose[Golgi] + KLMA 10260 GPI G6 M8[Golgi] → 14 GDP[Golgi] + KLMA 10260 GPI G6 M8 GNG G1[Golgi] in the Golgi. KLMA 10260 GPI G6 M8 GLNG Golgi N linked glycosylation I sec Och1p complex, no gene assigned.
- 14 GDP-alpha-D-mannose[Golgi] + KLMA 10260 GPI G6 M8 GNG G1[Golgi] → 14 GDP[Golgi] + KLMA 10260 GPI G6 M8 GNG G2[Golgi] in the Golgi. KLMA 10260 GPI G6 M8 GLNG Golgi N linked glycosylation II sec MPOLI complex, no gene assigned.
- 109.2 GDP-alpha-D-mannose[Golgi] + KLMA 10260 GPI G6 M8 GNG G2[Golgi] → 109.2 GDP[Golgi] + KLMA 10260 GPI G6 M8 GNG G3[Golgi] in the Golgi. KLMA 10260 GPI G6 M8 GLNG Golgi N linked glycosylation III sec MPoLII complex, no gene assigned.
- 14 GDP-alpha-D-mannose[Golgi] + KLMA 10260 GPI G6 M8 GNG G3[Golgi] → 14 GDP[Golgi] + KLMA 10260 GPI G6 M8 GNG G4[Golgi] in the Golgi. KLMA 10260 GPI G6 M8 GLNG Golgi N linked glycosylation II sec Mnn1p Mnn2p Mnn5p complex, no gene assigned.
- KLMA 10260 GPI G6 M8 GNG G4[Golgi] → KLMA 10260 GPI G6 M8 GNG G4 mature[Golgi] in the Golgi. KLMA_10260_GPI_G6_M8_GNG_G4 Mature, no gene assigned.
- KLMA 10279 peptide → KLMA 10279 folding in the mitochondrion. KLMA_10279 folding into m, no gene assigned.
- KLMA 10279 folding → KLMA 10279 misfolding in the mitochondrion. KLMA_10279 Misfolding, no gene assigned.
- KLMA 10279 misfolding → KLMA 10279 subunit in the mitochondrion. KLMA_10279 Misfolding, no gene assigned.
- KLMA_10289_OG_M1_M9_misf → KLMA_10289_OG_M1_M9_misf_G1 in the endoplasmic reticulum. KLMA 10289 OG M1 M9 ERAD2B, no gene assigned.
- KLMA_10289_OG_M1_M9_misf_G3 → KLMA_10289_OG_M1_M9_misf_G4 in the endoplasmic reticulum. KLMA 10289 OG M1 M9 GPImisfoldII, no gene assigned.
- KLMA_10289_OG_M1_M9_misf_G4 → KLMA_10289_OG_M1_M9_misf_G5 in the endoplasmic reticulum. KLMA 10289 OG M1 M9 sec Cue1p Ubc6p Ubc7p Hrd1p Hrd3p Der1p complex, no gene assigned.
- KLMA_10289_OG_M1_M9_misf_G4 → KLMA_10289_OG_M1_M9_misf_G5 in the endoplasmic reticulum. KLMA 10289 OG M1 M9 ERADM2 sec Cue1p Ubc6p Ubc7p Doa10p complex, no gene assigned.
- KLMA 10289 misfolding → KLMA 10289 subunit in the cytoplasm. KLMA_10289_degradation_misfolding_c, no gene assigned.
- 621 ATP + 621 H2O + KLMA 10289 subunit → 621 H+ + 621 ADP + 621 phosphate + 16 L-glycine + 38 L-serine + 20 L-glutamate + 13 L-glutamine + 13 L-aspartate + 18 L-alanine + 28 L-asparagine + 11 L-arginine + 30 L-threonine + 6 L-cysteine + 16 L-tryptophan + 7 L-methionine + 70 L-leucine + 36 L-valine + 46 L-isoleucine + 18 L-lysine + 23 L-proline + 17 L-histidine + 33 L-phenylalanine + 20 L-tyrosine in the cytoplasm. r_KLMA_10289_subunit_degradation, no gene assigned.
- KLMA_10289_OG_M1_M9_misf → KLMA_10289_OG_M1_M9_misf2 in the endoplasmic reticulum. KLMA 10289 OG M1 M9 cycle accumulation, no gene assigned.
- 6 GDP-alpha-D-mannose[Golgi] + KLMA 10289 OG M1 M8[Golgi] → 6 GDP[Golgi] + KLMA 10289 OG M1 M8 GNG G1[Golgi] in the Golgi. KLMA 10289 OG M1 M8 GLNG Golgi N linked glycosylation I sec Och1p complex, no gene assigned.
- 6 GDP-alpha-D-mannose[Golgi] + KLMA 10289 OG M1 M8 GNG G1[Golgi] → 6 GDP[Golgi] + KLMA 10289 OG M1 M8 GNG G2[Golgi] in the Golgi. KLMA 10289 OG M1 M8 GLNG Golgi N linked glycosylation II sec MPOLI complex, no gene assigned.
- 46.8 GDP-alpha-D-mannose[Golgi] + KLMA 10289 OG M1 M8 GNG G2[Golgi] → 46.8 GDP[Golgi] + KLMA 10289 OG M1 M8 GNG G3[Golgi] in the Golgi. KLMA 10289 OG M1 M8 GLNG Golgi N linked glycosylation III sec MPoLII complex, no gene assigned.
- 6 GDP-alpha-D-mannose[Golgi] + KLMA 10289 OG M1 M8 GNG G3[Golgi] → 6 GDP[Golgi] + KLMA 10289 OG M1 M8 GNG G4[Golgi] in the Golgi. KLMA 10289 OG M1 M8 GLNG Golgi N linked glycosylation II sec Mnn1p Mnn2p Mnn5p complex, no gene assigned.
- 3 GDP-alpha-D-mannose[Golgi] + KLMA 10289 OG M1 M8 GNG G4[Golgi] → 3 GDP[Golgi] + KLMA 10289 OG M1 M8 GNG G4 GOG G1[Golgi] in the Golgi. KLMA 10289 OG M1 M8 GNG G4 GLOG Golgi O linked manosylation I sec Kre2p ktr1p ktr3p complex, no gene assigned.
- 2 GDP-alpha-D-mannose[Golgi] + KLMA 10289 OG M1 M8 GNG G4 GOG G1[Golgi] → 2 GDP[Golgi] + KLMA 10289 OG M1 M8 GNG G4 GOG G2[Golgi] in the Golgi. KLMA 10289 OG M1 M8 GNG G4 GLOG Golgi O linked manosylation II sec Mnn1p complex, no gene assigned.
- KLMA 10289 OG M1 M8 GNG G4 GOG G2[Golgi] → KLMA 10289 OG M1 M8 GNG G4 GOG G2 mature[Golgi] in the Golgi. KLMA_10289_OG_M1_M8_GNG_G4_GOG_G2 Mature, no gene assigned.
- KLMA_10295_M9_misf → KLMA_10295_M9_misf_G1 in the endoplasmic reticulum. KLMA 10295 M9 ERAD2B, no gene assigned.
- KLMA_10295_M9_misf_G3 → KLMA_10295_M9_misf_G4 in the endoplasmic reticulum. KLMA 10295 M9 GPImisfoldII, no gene assigned.
- KLMA_10295_M9_misf_G4 → KLMA_10295_M9_misf_G5 in the endoplasmic reticulum. KLMA_10295_M9_Survaliancecplx formation of misfoled protein_Yos9p_Hrd3p_Hrd1p_Usa1p_Der1p, no gene assigned.
- KLMA 10295 misfolding → KLMA 10295 subunit in the cytoplasm. KLMA_10295_degradation_misfolding_c, no gene assigned.
- 588 ATP + 588 H2O + KLMA 10295 subunit → 588 H+ + 588 ADP + 588 phosphate + 43 L-glycine + 37 L-serine + 14 L-glutamate + 11 L-glutamine + 14 L-aspartate + 30 L-alanine + 12 L-asparagine + 12 L-arginine + 20 L-threonine + 11 L-cysteine + 11 L-tryptophan + 12 L-methionine + 53 L-leucine + 42 L-valine + 42 L-isoleucine + 26 L-lysine + 13 L-proline + 4 L-histidine + 21 L-phenylalanine + 26 L-tyrosine in the cytoplasm. r_KLMA_10295_subunit_degradation, no gene assigned.
- KLMA_10295_M9_misf → KLMA_10295_M9_misf2 in the endoplasmic reticulum. KLMA 10295 M9 cycle accumulation, no gene assigned.
- 2 GDP-alpha-D-mannose[Golgi] + KLMA 10295 M8[Golgi] → 2 GDP[Golgi] + KLMA 10295 M8 GNG G1[Golgi] in the Golgi. KLMA 10295 M8 GLNG Golgi N linked glycosylation I sec Och1p complex, no gene assigned.
- 2 GDP-alpha-D-mannose[Golgi] + KLMA 10295 M8 GNG G1[Golgi] → 2 GDP[Golgi] + KLMA 10295 M8 GNG G2[Golgi] in the Golgi. KLMA 10295 M8 GLNG Golgi N linked glycosylation II sec MPOLI complex, no gene assigned.
- 15.6 GDP-alpha-D-mannose[Golgi] + KLMA 10295 M8 GNG G2[Golgi] → 15.6 GDP[Golgi] + KLMA 10295 M8 GNG G3[Golgi] in the Golgi. KLMA 10295 M8 GLNG Golgi N linked glycosylation III sec MPoLII complex, no gene assigned.
- 2 GDP-alpha-D-mannose[Golgi] + KLMA 10295 M8 GNG G3[Golgi] → 2 GDP[Golgi] + KLMA 10295 M8 GNG G4[Golgi] in the Golgi. KLMA 10295 M8 GLNG Golgi N linked glycosylation II sec Mnn1p Mnn2p Mnn5p complex, no gene assigned.
- KLMA 10295 M8 GNG G4[Golgi] → KLMA 10295 M8 GNG G4 mature[Golgi] in the Golgi. KLMA_10295_M8_GNG_G4 Mature, no gene assigned.
- KLMA_10298_OG_M1_M9_misf → KLMA_10298_OG_M1_M9_misf_G1 in the endoplasmic reticulum. KLMA 10298 OG M1 M9 ERAD2B, no gene assigned.
- KLMA_10298_OG_M1_M9_misf_G3 → KLMA_10298_OG_M1_M9_misf_G4 in the endoplasmic reticulum. KLMA 10298 OG M1 M9 GPImisfoldII, no gene assigned.
- KLMA_10298_OG_M1_M9_misf_G4 → KLMA_10298_OG_M1_M9_misf_G5 in the endoplasmic reticulum. KLMA 10298 OG M1 M9 sec Cue1p Ubc6p Ubc7p Hrd1p Hrd3p Der1p complex, no gene assigned.
- KLMA_10298_OG_M1_M9_misf_G4 → KLMA_10298_OG_M1_M9_misf_G5 in the endoplasmic reticulum. KLMA 10298 OG M1 M9 ERADM2 sec Cue1p Ubc6p Ubc7p Doa10p complex, no gene assigned.
- KLMA 10298 misfolding → KLMA 10298 subunit in the cytoplasm. KLMA_10298_degradation_misfolding_c, no gene assigned.
- 640 ATP + 640 H2O + KLMA 10298 subunit → 640 H+ + 640 ADP + 640 phosphate + 26 L-glycine + 28 L-serine + 30 L-glutamate + 21 L-glutamine + 23 L-aspartate + 24 L-alanine + 29 L-asparagine + 21 L-arginine + 27 L-threonine + 7 L-cysteine + 9 L-tryptophan + 13 L-methionine + 56 L-leucine + 25 L-valine + 40 L-isoleucine + 41 L-lysine + 24 L-proline + 7 L-histidine + 21 L-phenylalanine + 22 L-tyrosine in the cytoplasm. r_KLMA_10298_subunit_degradation, no gene assigned.
- KLMA_10298_OG_M1_M9_misf → KLMA_10298_OG_M1_M9_misf2 in the endoplasmic reticulum. KLMA 10298 OG M1 M9 cycle accumulation, no gene assigned.
- GDP-alpha-D-mannose[Golgi] + KLMA 10298 OG M1 M8[Golgi] → GDP[Golgi] + KLMA 10298 OG M1 M8 GNG G1[Golgi] in the Golgi. KLMA 10298 OG M1 M8 GLNG Golgi N linked glycosylation I sec Och1p complex, no gene assigned.
- GDP-alpha-D-mannose[Golgi] + KLMA 10298 OG M1 M8 GNG G1[Golgi] → GDP[Golgi] + KLMA 10298 OG M1 M8 GNG G2[Golgi] in the Golgi. KLMA 10298 OG M1 M8 GLNG Golgi N linked glycosylation II sec MPOLI complex, no gene assigned.
- 7.8 GDP-alpha-D-mannose[Golgi] + KLMA 10298 OG M1 M8 GNG G2[Golgi] → 7.8 GDP[Golgi] + KLMA 10298 OG M1 M8 GNG G3[Golgi] in the Golgi. KLMA 10298 OG M1 M8 GLNG Golgi N linked glycosylation III sec MPoLII complex, no gene assigned.
- GDP-alpha-D-mannose[Golgi] + KLMA 10298 OG M1 M8 GNG G3[Golgi] → GDP[Golgi] + KLMA 10298 OG M1 M8 GNG G4[Golgi] in the Golgi. KLMA 10298 OG M1 M8 GLNG Golgi N linked glycosylation II sec Mnn1p Mnn2p Mnn5p complex, no gene assigned.
- 3 GDP-alpha-D-mannose[Golgi] + KLMA 10298 OG M1 M8 GNG G4[Golgi] → 3 GDP[Golgi] + KLMA 10298 OG M1 M8 GNG G4 GOG G1[Golgi] in the Golgi. KLMA 10298 OG M1 M8 GNG G4 GLOG Golgi O linked manosylation I sec Kre2p ktr1p ktr3p complex, no gene assigned.
- 2 GDP-alpha-D-mannose[Golgi] + KLMA 10298 OG M1 M8 GNG G4 GOG G1[Golgi] → 2 GDP[Golgi] + KLMA 10298 OG M1 M8 GNG G4 GOG G2[Golgi] in the Golgi. KLMA 10298 OG M1 M8 GNG G4 GLOG Golgi O linked manosylation II sec Mnn1p complex, no gene assigned.
- KLMA 10298 OG M1 M8 GNG G4 GOG G2[Golgi] → KLMA 10298 OG M1 M8 GNG G4 GOG G2 mature[Golgi] in the Golgi. KLMA_10298_OG_M1_M8_GNG_G4_GOG_G2 Mature, no gene assigned.
- KLMA_10298_mature → KLMA_10298_folding in the endoplasmic reticulum. KLMA_10298_OG_M1_M8_GNG_G4_GOG_G2_mature_GLER3_final demand, no gene assigned.
- KLMA_10311_OG_M1_M9_misf → KLMA_10311_OG_M1_M9_misf_G1 in the endoplasmic reticulum. KLMA 10311 OG M1 M9 ERAD2B, no gene assigned.
- KLMA_10311_OG_M1_M9_misf_G3 → KLMA_10311_OG_M1_M9_misf_G4 in the endoplasmic reticulum. KLMA 10311 OG M1 M9 GPImisfoldII, no gene assigned.
- KLMA_10311_OG_M1_M9_misf_G4 → KLMA_10311_OG_M1_M9_misf_G5 in the endoplasmic reticulum. KLMA_10311_OG_M1_M9_Survaliancecplx formation of misfoled protein_Yos9p_Hrd3p_Hrd1p_Usa1p_Der1p, no gene assigned.
- KLMA 10311 misfolding → KLMA 10311 subunit in the cytoplasm. KLMA_10311_degradation_misfolding_c, no gene assigned.
- 638 ATP + 638 H2O + KLMA 10311 subunit → 638 H+ + 638 ADP + 638 phosphate + 35 L-glycine + 37 L-serine + 20 L-glutamate + 13 L-glutamine + 17 L-aspartate + 28 L-alanine + 15 L-asparagine + 13 L-arginine + 32 L-threonine + 11 L-cysteine + 3 L-tryptophan + 9 L-methionine + 69 L-leucine + 34 L-valine + 43 L-isoleucine + 21 L-lysine + 22 L-proline + 8 L-histidine + 37 L-phenylalanine + 25 L-tyrosine in the cytoplasm. r_KLMA_10311_subunit_degradation, no gene assigned.
- KLMA_10311_OG_M1_M9_misf → KLMA_10311_OG_M1_M9_misf2 in the endoplasmic reticulum. KLMA 10311 OG M1 M9 cycle accumulation, no gene assigned.
- GDP-alpha-D-mannose[Golgi] + KLMA 10311 OG M1 M8[Golgi] → GDP[Golgi] + KLMA 10311 OG M1 M8 GNG G1[Golgi] in the Golgi. KLMA 10311 OG M1 M8 GLNG Golgi N linked glycosylation I sec Och1p complex, no gene assigned.
- GDP-alpha-D-mannose[Golgi] + KLMA 10311 OG M1 M8 GNG G1[Golgi] → GDP[Golgi] + KLMA 10311 OG M1 M8 GNG G2[Golgi] in the Golgi. KLMA 10311 OG M1 M8 GLNG Golgi N linked glycosylation II sec MPOLI complex, no gene assigned.
- 7.8 GDP-alpha-D-mannose[Golgi] + KLMA 10311 OG M1 M8 GNG G2[Golgi] → 7.8 GDP[Golgi] + KLMA 10311 OG M1 M8 GNG G3[Golgi] in the Golgi. KLMA 10311 OG M1 M8 GLNG Golgi N linked glycosylation III sec MPoLII complex, no gene assigned.
- GDP-alpha-D-mannose[Golgi] + KLMA 10311 OG M1 M8 GNG G3[Golgi] → GDP[Golgi] + KLMA 10311 OG M1 M8 GNG G4[Golgi] in the Golgi. KLMA 10311 OG M1 M8 GLNG Golgi N linked glycosylation II sec Mnn1p Mnn2p Mnn5p complex, no gene assigned.
- 3 GDP-alpha-D-mannose[Golgi] + KLMA 10311 OG M1 M8 GNG G4[Golgi] → 3 GDP[Golgi] + KLMA 10311 OG M1 M8 GNG G4 GOG G1[Golgi] in the Golgi. KLMA 10311 OG M1 M8 GNG G4 GLOG Golgi O linked manosylation I sec Kre2p ktr1p ktr3p complex, no gene assigned.
- 2 GDP-alpha-D-mannose[Golgi] + KLMA 10311 OG M1 M8 GNG G4 GOG G1[Golgi] → 2 GDP[Golgi] + KLMA 10311 OG M1 M8 GNG G4 GOG G2[Golgi] in the Golgi. KLMA 10311 OG M1 M8 GNG G4 GLOG Golgi O linked manosylation II sec Mnn1p complex, no gene assigned.
- KLMA 10311 OG M1 M8 GNG G4 GOG G2[Golgi] → KLMA 10311 OG M1 M8 GNG G4 GOG G2 mature[Golgi] in the Golgi. KLMA_10311_OG_M1_M8_GNG_G4_GOG_G2 Mature, no gene assigned.